470565.129 (emmamglass/ProbioticsAndWomensHealth): Sulfur metabolism
Organism: Prevotella histicola
3 reactions and 2 genes.
The model file names no subsystems; reactions are grouped by the subsystem or pathway that their identifiers have in BiGG, VMH, KEGG or MetaCyc, so a group may be only a fragment of its pathway.
Gene identifiers with a prefix, such as pdn:HMPREF9137_0365, appear to be sequence matches in KEGG and can belong to other species.

- 3-phosphoadenylylsulfate + trdrd ⇌ Adenosine 3-5-bisphosphate + H+ + Sulfite + trdox in the cytosol. Phosphoadenylyl-Sulfate Reductase (Thioredoxin) (EC 1.8.4.8), encoded by pdn:HMPREF9137_0365.
- H2O + 3-phosphoadenylylsulfate → Phosphate + APS in the cytosol. 3'-Phospho-5'-Adenylyl Sulfate 3'-Phosphohydrolase (EC 3.1.3.7), encoded by pmz:HMPREF0659_A5865.
- H2O + Homocysteine → NH3 + H+ + 2-Oxobutyrate + H2S in the cytosol. L-Homocysteine Hydrogen-Sulfide-Lyase (Deaminating; 2-Oxobutanoate-Forming) (EC 4.4.1.2), no gene assigned.

Genes: pdn:HMPREF9137_0365, pmz:HMPREF0659_A5865